One subsystem of AGORA2 Streptococcus mutans UA159, a genome-scale metabolic model of Streptococcus mutans UA159, version 2.01: 23 reactions and 29 genes.

1. Carbamoyl-Phosphate Synthase (Glutamine-Hydrolysing), EC 6.3.5.5
   2 ATP + L-glutamine + H2O + Bicarbonate -> 2 ADP + Carbamoyl phosphate + L-glutamate + 2 H+ + phosphate  (cytosol)
   Genes: SMU_859 and SMU_860
   Rhea 18636; KEGG R00575; MetaNetX MNXR96485

2. aspartate carbamoyltransferase, EC 2.1.3.2
   L-aspartate + Carbamoyl phosphate -> N-Carbamoyl-L-aspartate + H+ + phosphate  (cytosol)
   Genes: (SMU_858 or NP_721268.1) or (NP_720725.1 or SMU_262)
   Rhea 20016; KEGG R01397; MetaNetX MNXR96080

3. Dihydroorotase, EC 3.5.2.3
   (S)-dihydroorotate + H2O <-> N-Carbamoyl-L-aspartate + H+  (cytosol)
   Genes: SMU_1214 or NP_721593.1
   Rhea 24299; KEGG R01993; MetaNetX MNXR97428

4. CTP Synthase (Glutamine), EC 6.3.4.2
   ATP + L-glutamine + H2O + UTP -> ADP + CTP + L-glutamate + 2 H+ + phosphate  (cytosol)
   Genes: SMU_97 or (NP_720787.1 or SMU_334)
   Rhea 26429; KEGG R00573; MetaNetX MNXR96945

5. dihydoorotic acid dehydrogenase (quinone8), EC 1.3.5.2
   (S)-dihydroorotate + Ubiquinone-8 -> Orotate + Ubiquinol-8  (cytosol)
   Genes: (SMU_595 or SMU_1223) and (NP_721603.1 or SMU_1224)
   MetaNetX MNXR68704

6. Orotidine-5-phosphate pyrophosphate phosphoribosyltransferase, EC 2.4.2.10
   Orotate + 5-Phospho-alpha-D-ribose 1-diphosphate -> Orotidine 5-phosphate + Diphosphate  (cytosol)
   Genes: (SMU_1221 or NP_721600.1) or (SMU_32 or NP_720515.1)
   MetaNetX MNXR69599

7. Orotidine-5-Phosphate Decarboxylase, EC 4.1.1.23
   H+ + Orotidine 5-phosphate -> CO2 + UMP  (cytosol)
   Genes: NP_721601.1 or SMU_1222
   Rhea 11599; KEGG R00965; MetaNetX MNXR102190

8. dihydroorotic acid (menaquinone-8), EC 1.3.5.2
   (S)-dihydroorotate + Menaquinone 8 -> Menaquinol 8 + Orotate  (cytosol)
   Genes: (SMU_1224 or NP_721603.1) and (SMU_1223 or SMU_595)
   MetaNetX MNXR26702

9. Uridine Kinase (ATP:Uridine), EC 2.7.1.213, 2.7.1.48
   ATP + Uridine -> ADP + H+ + UMP  (cytosol)
   Genes: SMU_1386
   KEGG R00964; MetaNetX MNXR105162

10. cytidine kinase (dCTP:Cytidine), EC 2.7.1.48
   Cytidine + dCTP -> CMP + dCDP + H+  (cytosol)
   Genes: SMU_1386
   MetaNetX MNXR73903

11. cytidine kinase (dUTP:Cytidine), EC 2.7.1.48
   Cytidine + dUTP -> CMP + dUDP + H+  (cytosol)
   Genes: SMU_1386
   MetaNetX MNXR73904

12. cytidine kinase (dATP:Cytidine), EC 2.7.1.48
   Cytidine + dATP -> CMP + dADP + H+  (cytosol)
   Genes: SMU_1386
   MetaNetX MNXR59265

13. cytidine kinase (dGTP:Cytidine), EC 2.7.1.48
   Cytidine + dGTP -> CMP + dGDP + H+  (cytosol)
   Genes: SMU_1386
   MetaNetX MNXR73843

14. cytidine kinase (dTTP:Cytidine), EC 2.7.1.48
   Cytidine + dTTP -> CMP + dTDP + H+  (cytosol)
   Genes: SMU_1386
   MetaNetX MNXR73844

15. uridine kinase (GTP:Uridine), EC 2.7.1.48
   GTP + Uridine -> GDP + H+ + UMP  (cytosol)
   Genes: SMU_1386
   KEGG R00968; MetaNetX MNXR105163

16. uridine kinase (ITP:Uridine), EC 2.7.1.48
   ITP(3-) + Uridine -> H+ + IDP(3-) + UMP  (cytosol)
   Genes: SMU_1386
   KEGG R00970; MetaNetX MNXR105164

17. uridine kinase (UTP:Uridine), EC 2.7.1.48
   Uridine + UTP -> H+ + UDP + UMP  (cytosol)
   Genes: SMU_1386
   MetaNetX MNXR73712

18. uridine kinase (dCTP:Uridine), EC 2.7.1.48
   dCTP + Uridine -> dCDP + H+ + UMP  (cytosol)
   Genes: SMU_1386
   MetaNetX MNXR73895

19. uridine kinase (dUTP:Uridine), EC 2.7.1.48
   dUTP + Uridine -> dUDP + H+ + UMP  (cytosol)
   Genes: SMU_1386
   MetaNetX MNXR73896

20. uridine kinase (dATP:Uridine), EC 2.7.1.48
   dATP + Uridine -> dADP + H+ + UMP  (cytosol)
   Genes: SMU_1386
   MetaNetX MNXR59266

21. uridine kinase (dGTP:Uridine), EC 2.7.1.48
   dGTP + Uridine -> dGDP + H+ + UMP  (cytosol)
   Genes: SMU_1386
   MetaNetX MNXR73814

22. uridine kinase (dTTP:Uridine), EC 2.7.1.48
   dTTP + Uridine -> dTDP + H+ + UMP  (cytosol)
   Genes: SMU_1386
   MetaNetX MNXR73845

23. yUMP synthetase, EC 4.2.1.70
   alpha-D-Ribose 5-phosphate + uracil <-> H2O + Pseudouridine 5-phosphate  (cytosol)
   Genes: ((SMU_84 or NP_720563.1) and (SMU_1144 or NP_721530.1)) or (unknown gene and SMU_1711 and SMU_638 and SMU_854 and unknown genes
   MetaNetX MNXR70083

Subsystem: Pyrimidine synthesis